Urea cycle in Staphylococcus epidermidis ATCC 12228
Subsystem of AGORA 1.03 Staphylococcus epidermidis ATCC 12228, a genome-scale metabolic model of Staphylococcus epidermidis ATCC 12228. It holds 8 reactions and 10 genes.

1. N-acetylglutamate synthase (ACGS), EC 2.3.1.1
   Acetyl-CoA + L-glutamate(1-) => N-acetyl-L-glutamate(2-) + CoA + H+  (cytosol)
   Genes: 176280.1.peg.1211

2. Acetylornithine deacetylase, reversible (ACODAr)
   N(2)-acetyl-L-ornithine + H2O <=> acetate + Ornithine  (cytosol)
   Genes: g.165.peg.1069 or g.165.peg.1905

3. L Citrulline N5 carbamoyldihydrolase (CITRH)
   L-citrulline + H2O + 2 H+ <=> CO2 + Ammonium + Ornithine  (cytosol)
   Genes: g.165.peg.1312 or g.165.peg.299

4. ornithine carbamoyltransferase (OCBT), EC 2.1.3.3
   Carbamoyl phosphate + Ornithine <=> L-citrulline + H+ + phosphate  (cytosol)
   Genes: g.165.peg.1496 or g.165.peg.2330 or g.165.peg.1116

5. Ornithine Decarboxylase (ORNDC), EC 4.1.1.17
   H+ + Ornithine => CO2 + Putrescine  (cytosol)
   Genes: g.165.peg.637

6. Spermidine Synthase (SPMS), EC 2.5.1.16
   S-Adenosylmethioninamine + Putrescine => 5-Methylthioadenosine + H+ + Spermidine  (cytosol)

7. N-acetyl-g-glutamyl-phosphate reductase (AGPR), EC 1.2.1.38
   2-acetamido-5-oxopentanoate + NADP+ + phosphate <=> N-acetyl-L-gamma-glutamyl phosphate(3-) + H+ + NADPH  (cytosol)
   Genes: 176280.1.peg.1212

8. L-Glutamate 5-Semialdehyde Dehydratase (Spontaneous) (G5SADs)
   L-Glutamate 5-semialdehyde => 1-Pyrroline-5-carboxylate + H2O + H+  (cytosol)
   Genes: unknown gene